Pathway: Lysine degradation - Pandoraea sp. XY-2
KEGG pathway pand00310
Organism: Pandoraea sp. XY-2 (Prokaryotes > Bacteria > Betaproteobacteria > Pandoraea)
Derived from the reference map by orthology, which does not show that the pathway is active here.
Class: Metabolism > Amino acid metabolism

[Reactions]
  5-Oxopentanoate <=> Glutarate. 5-Oxopentanoate + NAD+ + H2O <=> Glutarate + NADH + H+ (R02401, EC 1.2.1.20). Catalysed by succinate-semialdehyde dehydrogenase / glutarate-semialdehyde dehydrogenase: DRB87_06520, DRB87_03685, DRB87_07270, DRB87_08785.
  Glutarate => Glutaryl-CoA. Glutarate + Succinyl-CoA <=> Glutaryl-CoA + Succinate (R13035, EC 2.8.3.-). Catalysed by glutaryl-CoA transferase: DRB87_14985.
  Glutaryl-CoA => Crotonoyl-CoA. Glutaryl-CoA + Electron-transferring flavoprotein <=> Crotonoyl-CoA + Reduced electron-transferring flavoprotein + CO2 (R02488, EC 1.3.8.6). Catalysed by glutaryl-CoA dehydrogenase: DRB87_16405.
  Crotonoyl-CoA => (S)-3-Hydroxybutanoyl-CoA. (S)-3-Hydroxybutanoyl-CoA <=> Crotonoyl-CoA + H2O (R03026, EC 4.2.1.17). Catalysed by enoyl-CoA hydratase: DRB87_20230.
  Acetoacetyl-CoA => Acetyl-CoA. 2 Acetyl-CoA <=> CoA + Acetoacetyl-CoA (R00238, EC 2.3.1.9). Catalysed by acetyl-CoA C-acetyltransferase: DRB87_14110, DRB87_02100, DRB87_17265, DRB87_11605, DRB87_07725, DRB87_13080, DRB87_13105.
  D-Lysine <=> 6-Amino-2-oxohexanoate (R13034). Catalysed by D-lysine oxidase: DRB87_14775.
  Delta1-Piperideine-2-carboxylate => L-Pipecolate. L-Pipecolate + NADP+ <=> Delta1-Piperideine-2-carboxylate + NADPH + H+ (R02203, EC 1.5.1.1). Catalysed by 1-piperideine-2-carboxylate/1-pyrroline-2-carboxylate reductase [NAD(P)H]: DRB87_22880.
  L-2-Aminoadipate 6-semialdehyde <=> L-2-Aminoadipate (R13037). Catalysed by L-aminoadipate-semialdehyde dehydrogenase: DRB87_03035.
  [Dihydrolipoyllysine-residue succinyltransferase] S-glutaryldihydrolipoyllysine => Glutaryl-CoA. Glutaryl-CoA + Enzyme N6-(dihydrolipoyl)lysine <=> CoA + [Dihydrolipoyllysine-residue succinyltransferase] S-glutaryldihydrolipoyllysine (R02571, EC 2.3.1.61). Catalysed by 2-oxoglutarate dehydrogenase E2 component (dihydrolipoamide succinyltransferase): DRB87_13285.
  Enzyme N6-(dihydrolipoyl)lysine => Enzyme N6-(lipoyl)lysine. Enzyme N6-(dihydrolipoyl)lysine + NAD+ <=> Enzyme N6-(lipoyl)lysine + NADH + H+ (R07618, EC 1.8.1.4). Catalysed by dihydrolipoyl dehydrogenase: lpdA (DRB87_13280), lpdA (DRB87_09180).
  D-Lysine <=> 6-Amino-2-oxohexanoate. D-Lysine + 2-Oxo acid <=> 6-Amino-2-oxohexanoate + D-Amino acid (R02851, EC 2.6.1.21). Catalysed by D-alanine transaminase: DRB87_02325.
  Delta1-Piperideine-2-carboxylate => L-Pipecolate. L-Pipecolate + NAD+ <=> Delta1-Piperideine-2-carboxylate + NADH + H+ (R02201, EC 1.5.1.1). Catalysed by 1-piperideine-2-carboxylate/1-pyrroline-2-carboxylate reductase [NAD(P)H]: DRB87_22880.
  4-Trimethylammoniobutanal => 4-Trimethylammoniobutanoate. 4-Trimethylammoniobutanal + NAD+ + H2O <=> 4-Trimethylammoniobutanoate + NADH + H+ (R03283, EC 1.2.1.3). Catalysed by aldehyde dehydrogenase (NAD+): DRB87_06495, DRB87_06025, DRB87_11540, DRB87_10475, DRB87_15820.
